D-Alanine metabolism in Clostridium botulinum (strain 657 / Type Ba4)
Subsystem of Path2Models BMID000000140868, a genome-scale metabolic model of Clostridium botulinum (strain 657 / Type Ba4). It holds 2 reactions and 6 genes.
The model assigns no subsystems; reactions are grouped by the KEGG pathway of their KEGG reaction, so a group may be only a fragment of its pathway. Arrows are two-way because the pipeline did not curate directions.

1. D-alanine:D-alanine ligase (ADP-forming), EC 6.3.2.4
   H(+) + D-alanyl-D-alanine + ADP + phosphate ⇌ 2 D-alanine zwitterion + ATP  (intracellular)
   Genes: CLJ_B0526 or MetaCyc_GCP3_511_MONOMER
   KEGG R01150

2. alanine racemase, EC 5.1.1.1
   D-alanine zwitterion ⇌ L-alanine zwitterion  (intracellular)
   Genes: CLJ_B1854 or CLJ_B3701 or MetaCyc_GCP3_1828_MONOMER or MetaCyc_GCP3_3657_MONOMER
   KEGG R00401